Pathway: Phenylalanine metabolism - Acinetobacter baumannii AbH12O-A2
KEGG pathway abk00360
Organism: Acinetobacter baumannii AbH12O-A2 (Prokaryotes > Bacteria > other Gammaproteobacteria > Acinetobacter)
Genes are placed on KEGG's reference pathway by orthology. The organism may not use every step.
Class: Metabolism > Amino acid metabolism

[Phenylacetate degradation, phenylaxetate => acetyl-CoA/succinyl-CoA (module M00878, partly present)]
1. Phenylacetic acid => Phenylacetyl-CoA. ATP + Phenylacetic acid + CoA <=> AMP + Diphosphate + Phenylacetyl-CoA (R02539, EC 6.2.1.30). Catalysed by phenylacetate-CoA ligase: LX00_06655.
2. Phenylacetyl-CoA => 2-(1,2-Epoxy-1,2-dihydrophenyl)acetyl-CoA. Phenylacetyl-CoA + Oxygen + NADPH + H+ <=> 2-(1,2-Epoxy-1,2-dihydrophenyl)acetyl-CoA + H2O + NADP+ (R09838, EC 1.14.13.149). Catalysed by ring-1,2-phenylacetyl-CoA epoxidase subunit PaaA: paaA (LX00_06610); ring-1,2-phenylacetyl-CoA epoxidase subunit PaaB: paaB (LX00_06615); ring-1,2-phenylacetyl-CoA epoxidase subunit PaaC: LX00_06620; ring-1,2-phenylacetyl-CoA epoxidase subunit PaaD: LX00_06625; ring-1,2-phenylacetyl-CoA epoxidase subunit PaaE: LX00_06630.
3. 2-(1,2-Epoxy-1,2-dihydrophenyl)acetyl-CoA <=> 2-Oxepin-2(3H)-ylideneacetyl-CoA (R09837, EC 5.3.3.18). Catalysed by 2-(1,2-epoxy-1,2-dihydrophenyl)acetyl-CoA isomerase: LX00_06640.
4. 2-Oxepin-2(3H)-ylideneacetyl-CoA => 3-Oxo-5,6-dehydrosuberyl-CoA semialdehyde. 2-Oxepin-2(3H)-ylideneacetyl-CoA + H2O <=> 3-Oxo-5,6-dehydrosuberyl-CoA semialdehyde (R09836, EC 3.3.2.12). Catalysed by oxepin-CoA hydrolase / 3-oxo-5,6-dehydrosuberyl-CoA semialdehyde dehydrogenase: LX00_06605.
5. 3-Oxo-5,6-dehydrosuberyl-CoA semialdehyde => 3-Oxo-5,6-dehydrosuberyl-CoA. 3-Oxo-5,6-dehydrosuberyl-CoA semialdehyde + NADP+ + H2O <=> 3-Oxo-5,6-dehydrosuberyl-CoA + NADPH + H+ (R09820, EC 1.2.1.91). Catalysed by oxepin-CoA hydrolase / 3-oxo-5,6-dehydrosuberyl-CoA semialdehyde dehydrogenase: LX00_06605.
6. 3-Oxo-5,6-dehydrosuberyl-CoA => 5-Carboxy-2-pentenoyl-CoA. 3-Oxo-5,6-dehydrosuberyl-CoA + CoA <=> 5-Carboxy-2-pentenoyl-CoA + Acetyl-CoA (R09839, EC 2.3.1.223). Catalysed by 2-(1,2-epoxy-1,2-dihydrophenyl)acetyl-CoA isomerase: LX00_06640.
7. 5-Carboxy-2-pentenoyl-CoA => (3S)-3-Hydroxyadipyl-CoA. 5-Carboxy-2-pentenoyl-CoA + H2O <=> (3S)-3-Hydroxyadipyl-CoA (R06942, EC 4.2.1.17). Catalysed by enoyl-CoA hydratase: LX00_06635, LX00_00700, LX00_06890.
8. (3S)-3-Hydroxyadipyl-CoA => 3-Oxoadipyl-CoA. (3S)-3-Hydroxyadipyl-CoA + NAD+ <=> 3-Oxoadipyl-CoA + NADH + H+ (R06941, EC 1.1.1.157). Catalysed by 3-hydroxybutyryl-CoA dehydrogenase: LX00_06880, LX00_06645.
9. 3-Oxoadipyl-CoA => Succinyl-CoA. Reaction R00829. No gene is listed for this step.

[Further reactions]
  trans-Cinnamate => cis-3-(3-Carboxyethenyl)-3,5-cyclohexadiene-1,2-diol. trans-Cinnamate + Oxygen + NADH + H+ <=> cis-3-(3-Carboxyethenyl)-3,5-cyclohexadiene-1,2-diol + NAD+ (R06783, EC 1.14.12.19). Catalysed by 3-phenylpropionate/trans-cinnamate dioxygenase ferredoxin reductase component: LX00_04780.
  Phenylpropanoate => cis-3-(Carboxy-ethyl)-3,5-cyclo-hexadiene-1,2-diol. Phenylpropanoate + Oxygen + NADH + H+ <=> cis-3-(Carboxy-ethyl)-3,5-cyclo-hexadiene-1,2-diol + NAD+ (R06782, EC 1.14.12.19). Catalysed by 3-phenylpropionate/trans-cinnamate dioxygenase ferredoxin reductase component: LX00_04780.
  Phenylacetyl-CoA => Phenylacetic acid. Phenylacetyl-CoA + H2O <=> Phenylacetic acid + CoA (R09840, EC 3.1.2.-). Catalysed by acyl-CoA thioesterase: LX00_06670.
  Phenylpyruvate <=> L-Phenylalanine. L-Phenylalanine + 2-Oxoglutarate <=> Phenylpyruvate + L-Glutamate (R00694, EC 2.6.1.1, 2.6.1.57, 2.6.1.9). Catalysed by aspartate aminotransferase: LX00_13670; histidinol-phosphate aminotransferase: LX00_03135; aromatic-amino-acid transaminase: LX00_00565.
  D-Phenylalanine => Phenylpyruvate. D-Phenylalanine + H2O + Quinone <=> Phenylpyruvate + Ammonia + Hydroquinone (R01374, EC 1.4.5.1). Catalysed by D-amino-acid dehydrogenase: LX00_00650, LX00_10915.
  Phenylpyruvate => 2-Hydroxyphenylacetate. Phenylpyruvate + Oxygen <=> 2-Hydroxyphenylacetate + CO2 (R01372, EC 1.13.11.27). Catalysed by 4-hydroxyphenylpyruvate dioxygenase: LX00_18430.
  Phenylacetaldehyde <=> Phenylacetic acid. Phenylacetaldehyde + NAD+ + H2O <=> Phenylacetic acid + NADH + H+ (R02536, EC 1.2.1.39). Catalysed by phenylacetaldehyde dehydrogenase: LX00_09940.
  2-Phenylacetamide => Phenylacetic acid. 2-Phenylacetamide + H2O <=> Phenylacetic acid + Ammonia (R02540, EC 3.5.1.4). Catalysed by amidase: LX00_10000.
  L-Phenylalanine => 2-Phenylacetamide. L-Phenylalanine + Oxygen <=> 2-Phenylacetamide + CO2 (R00698, EC 1.11.1.21). Catalysed by catalase-peroxidase: LX00_02125.
  Phenethylamine <=> Phenylacetaldehyde. Phenethylamine + Oxygen + H2O <=> Phenylacetaldehyde + Ammonia + Hydrogen peroxide (R02613, EC 1.4.3.21). Catalysed by primary-amine oxidase: tynA (LX00_09950).
